A KEGG organism pathway
Organism: Sphingobium sp. YBL2 (Prokaryotes > Bacteria > Alphaproteobacteria > Sphingobium)
Projected from a reference pathway through KEGG orthologs, so not all of it need apply to this organism.
Only part of this genome's gene assignments is listed here.

Reaction sequence 1:
Step 1: L-Tyrosine <=> 3-(4-Hydroxyphenyl)pyruvate. L-Tyrosine + 2-Oxoglutarate <=> 3-(4-Hydroxyphenyl)pyruvate + L-Glutamate (R00734, EC 2.6.1.1, 2.6.1.9). Catalysed by aspartate aminotransferase: TZ53_13070; histidinol-phosphate aminotransferase: TZ53_00310, TZ53_00315, TZ53_10110.
Step 2: 3-(4-Hydroxyphenyl)pyruvate => Homogentisate. 3-(4-Hydroxyphenyl)pyruvate + Oxygen <=> Homogentisate + CO2 (R02521, EC 1.13.11.27). Catalysed by 4-hydroxyphenylpyruvate dioxygenase: TZ53_08155.
Step 3: Homogentisate => 4-Maleylacetoacetate. Homogentisate + Oxygen <=> 4-Maleylacetoacetate (R02519, EC 1.13.11.5). Catalysed by homogentisate 1,2-dioxygenase: TZ53_09235.
Step 4: 4-Maleylacetoacetate <=> 4-Fumarylacetoacetate (R03181, EC 5.2.1.2). Catalysed by maleylacetoacetate isomerase: TZ53_09245.
Step 5: 4-Fumarylacetoacetate => Acetoacetate + Fumarate. Acetoacetate + Fumarate <=> 4-Fumarylacetoacetate + H2O (R01364, EC 3.7.1.2). Catalysed by fumarylacetoacetase: TZ53_09240.

Further reactions:
- Tyramine => 4-Hydroxyphenylacetaldehyde. Tyramine + H2O + Oxygen <=> 4-Hydroxyphenylacetaldehyde + Ammonia + Hydrogen peroxide (R02382, EC 1.4.3.4). Catalysed by monoamine oxidase: TZ53_09165, TZ53_09440.
- 3-Fumarylpyruvate => Pyruvate + Fumarate. 3-Fumarylpyruvate + H2O <=> Fumarate + Pyruvate (R01085, EC 3.7.1.20). Catalysed by fumarylpyruvate hydrolase: TZ53_08975.
- Succinate semialdehyde => Succinate. Succinate semialdehyde + NAD+ + H2O <=> Succinate + NADH + H+ (R00713, EC 1.2.1.16). Catalysed by succinate-semialdehyde dehydrogenase / glutarate-semialdehyde dehydrogenase: gabD (TZ53_01810), gabD (TZ53_05110), TZ53_07605.
- Succinate semialdehyde => Succinate. Succinate semialdehyde + NADP+ + H2O <=> Succinate + NADPH + H+ (R00714, EC 1.2.1.16, 1.2.1.79). Catalysed by succinate-semialdehyde dehydrogenase / glutarate-semialdehyde dehydrogenase: gabD, TZ53_07605.
- Dopamine => 3,4-Dihydroxyphenylacetaldehyde. Dopamine + H2O + Oxygen <=> 3,4-Dihydroxyphenylacetaldehyde + Ammonia + Hydrogen peroxide (R04300, EC 1.4.3.4). Catalysed by monoamine oxidase: TZ53_09165, TZ53_09440.
- 3-Methoxytyramine => 3-Methoxy-4-hydroxyphenylacetaldehyde. 3-Methoxytyramine + H2O + Oxygen <=> 3-Methoxy-4-hydroxyphenylacetaldehyde + Hydrogen peroxide + Ammonia (R04890, EC 1.4.3.4). Catalysed by monoamine oxidase: TZ53_09165, TZ53_09440.
- L-Noradrenaline => 3,4-Dihydroxymandelaldehyde. L-Noradrenaline + H2O + Oxygen <=> 3,4-Dihydroxymandelaldehyde + Ammonia + Hydrogen peroxide (R02532, EC 1.4.3.4). Catalysed by monoamine oxidase: TZ53_09165, TZ53_09440.
- L-Normetanephrine => 3-Methoxy-4-hydroxyphenylglycolaldehyde. L-Normetanephrine + H2O + Oxygen <=> 3-Methoxy-4-hydroxyphenylglycolaldehyde + Ammonia + Hydrogen peroxide (R04893, EC 1.4.3.4). Catalysed by monoamine oxidase: TZ53_09165, TZ53_09440.
- L-Adrenaline => 3,4-Dihydroxymandelaldehyde. L-Adrenaline + H2O + Oxygen <=> 3,4-Dihydroxymandelaldehyde + Methylamine + Hydrogen peroxide (R02919, EC 1.4.3.4). Catalysed by monoamine oxidase: TZ53_09165, TZ53_09440.
- L-Metanephrine => 3-Methoxy-4-hydroxyphenylglycolaldehyde. L-Metanephrine + H2O + Oxygen <=> 3-Methoxy-4-hydroxyphenylglycolaldehyde + Hydrogen peroxide + Methylamine (R04894, EC 1.4.3.4). Catalysed by monoamine oxidase: TZ53_09165, TZ53_09440.
- 3,4-Dihydroxyphenylethyleneglycol <=> 3,4-Dihydroxymandelaldehyde. 3,4-Dihydroxyphenylethyleneglycol + NAD+ <=> 3,4-Dihydroxymandelaldehyde + NADH + H+ (R04880, EC 1.1.1.1). Catalysed by S-(hydroxymethyl)glutathione dehydrogenase / alcohol dehydrogenase: TZ53_06485; alcohol dehydrogenase, propanol-preferring: TZ53_16075, TZ53_23270.

The pathway described above: Tyrosine metabolism - Sphingobium sp. YBL2
KEGG pathway syb00350
Class: Metabolism > Amino acid metabolism
